SRR9220552.asm1 (Gibbons-Lab/2021_microbiome_course_data): Pyrimidine metabolism
Organism: an organism or community that the file does not name
5 reactions and 3 genes.
The model file names no subsystems; reactions are grouped by the subsystem or pathway that their identifiers have in BiGG, VMH, KEGG or MetaCyc, so a group may be only a fragment of its pathway.

- DCMP + H2O + H+ -> DUMP + Ammonium in the cytosol. DCMP deaminase (EC 3.5.4.12), no gene assigned.
- CTP + H2O + H+ -> Ammonium + UTP in the cytosol. DCTP deaminase (EC 3.5.4.13), encoded by k141_24_23.
- Reduced FMN + UTP -> DUTP + FMN C17H19N4O9P + H2O in the cytosol. RNTR4_2, encoded by k141_25_17.
- H+ + IDP + Phosphoenolpyruvate -> ITP + Pyruvate in the cytosol. Pyruvate kinase(5) (EC 2.7.1.40), encoded by k141_33_665.
- CTP + Reduced FMN -> DCTP + FMN C17H19N4O9P + H2O in the cytosol. RNTR3_2, encoded by k141_25_17.

Genes: k141_24_23, k141_33_665, k141_25_17